One subsystem of AGORA2 Escherichia coli EPEC C342 62, a genome-scale metabolic model of Escherichia coli EPEC C342 62, version 2.01: 29 reactions and 37 genes.

1. 5-dehydro-D-gluconate reductase, EC 1.1.1.69
   5-Dehydro-D-gluconate + H+ + NADPH <-> D-gluconate + NADP+  (cytosol)

2. Gluconate dehydratase, EC 4.2.1.39
   D-gluconate -> 2-Dehydro-3-deoxy-D-gluconate + H2O  (cytosol)
   Genes: WP_001273743.1

3. gluconokinase, EC 2.7.1.12
   ATP + D-gluconate -> 6-Phospho-D-gluconate + ADP + H+  (cytosol)
   Genes: (WP_000108330.1 or BE74_RS04465) or (WP_000108330.1 or BE74_RS04465)

4. 6-phosphogluconate dehydratase, EC 4.2.1.12
   6-Phospho-D-gluconate -> 2-Dehydro-3-deoxy-D-gluconate 6-phosphate + H2O  (cytosol)
   Genes: 766166.3.2360_2.peg

5. 2-dehydro-3-deoxy-phosphogluconate aldolase, EC 4.1.2.14
   2-Dehydro-3-deoxy-D-gluconate 6-phosphate -> Glyceraldehyde 3-phosphate + Pyruvate  (cytosol)

6. 2-Deoxy-D-ribose-5-phosphate acetaldehyde-lyase, EC 4.1.2.4
   2-deoxy-D-ribose 5-phosphate(2-) <-> Acetaldehyde + Glyceraldehyde 3-phosphate  (cytosol)
   Genes: BE74_RS22770

7. Transaldolase, EC 2.2.1.2
   Glyceraldehyde 3-phosphate + Sedoheptulose 7-phosphate <-> D-Erythrose 4-phosphate + D-Fructose 6-phosphate  (cytosol)
   Genes: 766166.3.203_41.peg or 766166.3.3009_41.peg

8. Sedoheptulose 1,7-bisphosphate D-glyceraldehyde-3-phosphate-lyase, EC 4.1.2.13
   Sedoheptulose 1,7-bisphosphate <-> Dihydroxyacetone phosphate + D-Erythrose 4-phosphate  (cytosol)
   Genes: BE74_RS07125 or BE74_RS11810

9. Transketolase, EC 2.2.1.1
   D-Erythrose 4-phosphate + D-xylulose 5-phosphate(2-) <-> D-Fructose 6-phosphate + Glyceraldehyde 3-phosphate  (cytosol)
   Genes: 766166.3.3010_42.peg or 766166.3.3759_42.peg

10. D-xylulose-5-phosphate:thiamin diphosphate glycolaldehydetransferase
   H+ + Thiamine diphosphate + D-xylulose 5-phosphate(2-) <-> alpha,beta-Dihydroxyethyl-ThDP + Glyceraldehyde 3-phosphate  (cytosol)
   Genes: WP_000006815.1

11. Transketolase, EC 2.2.1.1
   alpha-D-Ribose 5-phosphate + D-xylulose 5-phosphate(2-) <-> Glyceraldehyde 3-phosphate + Sedoheptulose 7-phosphate  (cytosol)
   Genes: 766166.3.3010_42.peg or 766166.3.3759_42.peg

12. Phosphogluconate Dehydrogenase, EC 1.1.1.351, 1.1.1.44
   6-Phospho-D-gluconate + NADP+ -> CO2 + NADPH + D-ribulose 5-phosphate(2-)  (cytosol)
   Genes: 766166.3.2573_18.peg

13. Ribulose 5-Phosphate 3-Epimerase, EC 5.1.3.1
   D-ribulose 5-phosphate(2-) <-> D-xylulose 5-phosphate(2-)  (cytosol)
   Genes: WP_000816280.1 or BE74_RS04745

14. Ribose-5-Phosphate Isomerase, EC 5.3.1.6
   alpha-D-Ribose 5-phosphate <-> D-ribulose 5-phosphate(2-)  (cytosol)
   Genes: 766166.3.5030_40.peg

15. Deoxyribokinase, EC 2.7.1.15
   ATP + 2-deoxy-D-ribose -> 2-deoxy-D-ribose 5-phosphate(2-) + ADP + H+  (cytosol)
   Genes: BE74_RS02910 or WP_001300603.1 or WP_000621656.1

16. 2-Deoxy-D-Ribose 1-Phosphate 1, 5-Phosphomutase Ec:5.4.2.7
   2-Deoxy-D-ribose 1-phosphate <-> 2-deoxy-D-ribose 5-phosphate(2-)  (cytosol)
   Genes: (WP_000090613.1 or WP_000816471.1 or BE74_RS22760) or BE74_RS00790

17. glucose 6-phosphate dehydrogenase
   D-Glucose 6-phosphate + NADP+ -> 6-phospho-D-glucono-1,5-lactone + H+ + NADPH  (cytosol)
   Genes: WP_000301727.1 or BE74_RS13030

18. 6-Phosphogluconolactonase, EC 3.1.1.31
   6-phospho-D-glucono-1,5-lactone + H2O -> 6-Phospho-D-gluconate + H+  (cytosol)
   Genes: 766166.3.1017_32.peg

19. Glucose dehydrogenase (ubiquinone-8 as acceptor), periplasmatic
   D-glucose [periplasm] + H2O [periplasm] + Ubiquinone-8 [cytosol] -> D-gluconate [periplasm] + H+ [periplasm] + Ubiquinol-8 [cytosol]

20. beta-D-Glucose:quinone 1-oxoreductase (menaquinone)
   beta D-glucose + Menaquinone 8 <-> Gluconolactone + Menaquinol 8  (cytosol)
   Genes: 766166.3.319_17.peg

21. beta-D-Glucose:quinone 1-oxoreductase (ubiquinone), irreversible
   beta D-glucose + Ubiquinone-8 -> Gluconolactone + Ubiquinol-8  (cytosol)
   Genes: 766166.3.319_17.peg

22. ATP:Sedoheptulose 1-Phosphotransferase, EC 2.7.1.3
   Sedoheptulose + ATP <-> Sedoheptulose 1-phosphate + ADP + H+  (cytosol)
   Genes: BE74_RS01725

23. L-idonate 5-dehydrogenase, EC 1.1.1.264
   5-Dehydro-D-gluconate + H+ + NADH <-> L-Idonate + NAD+  (cytosol)

24. Phosphopentomutase, EC 5.4.2.-, 5.4.2.2, 5.4.2.7
   alpha-D-Ribose 1-phosphate <-> alpha-D-Ribose 5-phosphate  (cytosol)
   Genes: (BE74_RS22760 or WP_000816471.1 or WP_000090613.1) or (BE74_RS15260 or WP_000775799.1) or BE74_RS00790

25. Phosphoribosylpyrophosphate Synthetase, EC 2.7.6.1
   ATP + alpha-D-Ribose 5-phosphate <-> AMP + H+ + 5-Phospho-alpha-D-ribose 1-diphosphate  (cytosol)
   Genes: WP_001298109.1 or BE74_RS16205

26. Ribokinase, EC 2.7.1.15
   ATP + D-ribose -> ADP + H+ + alpha-D-Ribose 5-phosphate  (cytosol)
   Genes: WP_001300603.1 or BE74_RS02910 or WP_000621656.1

27. D-Ribulokinase, EC 2.7.1.47
   ATP + D-ribulose -> ADP + H+ + D-ribulose 5-phosphate(2-)  (cytosol)
   Genes: (WP_000951781.1 or BE74_RS22360) or (WP_001195605.1 or BE74_RS11775)

28. L-ribulokinase (L-ribulose), EC 2.7.1.16
   ATP + L-Ribulose -> ADP + H+ + L-Ribulose 5-phosphate  (cytosol)
   Genes: WP_000951781.1 or BE74_RS22360

29. Xylulokinase, EC 2.7.1.17
   ATP + D-xylulose -> ADP + H+ + D-xylulose 5-phosphate(2-)  (cytosol)
   Genes: BE74_RS03795

Subsystem: Pentose phosphate pathway